Cardiolipin Biosynthesis CL(i-12:0/a-17:0/i-13:0/a-15:0) (SMP0050219, PW051127)

Organism: Homo sapiens
Category: Disease

Description
Cardiolipin (CL) is an important component of the inner mitochondrial membrane where it constitutes about 20% of the total lipid composition. It is essential for the optimal function of numerous enzymes that are involved in mitochondrial energy metabolism. (Wikipedia) Cardiolipin biosynthesis occurs mainly in the mitochondria, but there also exists an alternative synthesis route for CDP-diacylglycerol that takes place in the endoplasmic reticulum. This second route may supplement this pathway. All membrane-localized enzymes are coloured dark green in the image. First, dihydroxyacetone phosphate (or glycerone phosphate) from glycolysis is used by the cytosolic enzyme glycerol-3-phosphate dehydrogenase [NAD(+)] to synthesize sn-glycerol 3-phosphate. Second, the mitochondrial outer membrane enzyme glycerol-3-phosphate acyltransferase esterifies an acyl-group to the sn-1 position of sn-glycerol 3-phosphate to form 1-acyl-sn-glycerol 3-phosphate (lysophosphatidic acid or LPA). Third, the enzyme 1-acyl-sn-glycerol-3-phosphate acyltransferase converts LPA into phosphatidic acid (PA or 1,2-diacyl-sn-glycerol 3-phosphate) by esterifying an acyl-group to the sn-2 position of the glycerol backbone. PA is then transferred to the inner mitochondrial membrane to continue cardiolipin synthesis. Fourth, magnesium-dependent phosphatidate cytidylyltransferase catalyzes the conversion of PA into CDP-diacylglycerol. Fifth, CDP-diacylglycerol--glycerol-3-phosphate 3-phosphatidyltransferase synthesizes phosphatidylglycerophosphate (PGP). Sixth, phosphatidylglycerophosphatase and protein-tyrosine phosphatase dephosphorylates PGP to form phosphatidylglycerol (PG). Last, cardiolipin synthase catalyzes the synthesis of cardiolipin by transferring a phosphatidyl group from a second CDP-diacylglycerol to PG. It requires a divalent metal cation cofactor. Newly synthesized cardiolipins undergo remodeling, a process carried out by the enzyme tafazzin. A mutated tafazzin gene disrupts this post-synthetic remodeling and causes Barth syndrome (BTHS), an X-linked human disease (PMID: 16973164). BTHS patients seem to lack acyl specificity and consequently, many potential cardiolipin species can exist (PMID: 16226238).

Steps
1. NADH + Dihydroxyacetone phosphate + Hydrogen Ion => NAD + Glycerol 3-phosphate; enzyme: Glycerol-3-phosphate dehydrogenase [NAD(+)], cytoplasmic (GPD1)
2. Isododecanoyl-CoA + Glycerol 3-phosphate => Coenzyme A + LPA(i-12:0/0:0); enzyme: Glycerol-3-phosphate acyltransferase 1, mitochondrial (GPAM)
3. LPA(i-12:0/0:0) + Anteisoheptadecanoyl-CoA => Coenzyme A + PA(i-12:0/a-17:0); enzyme: 1-acyl-sn-glycerol-3-phosphate acyltransferase epsilon (AGPAT5)
4. Cytidine triphosphate + PA(i-12:0/a-17:0) => CDP-DG(i-12:0/a-17:0) + Pyrophosphate; enzyme: Phosphatidate cytidylyltransferase 2 (CDS2); EC 2.7.7.41
5. CDP-DG(i-12:0/a-17:0) + Glycerol 3-phosphate => Cytidine monophosphate + PGP(i-12:0/a-17:0); enzyme: CDP-diacylglycerol--glycerol-3-phosphate 3-phosphatidyltransferase, mitochondrial (PGS1); EC 2.7.8.5
6. Water + PGP(i-12:0/a-17:0) => Phosphate + PG(i-12:0/a-17:0); enzyme: Phosphatidylglycerophosphatase and protein-tyrosine phosphatase 1 (PTPMT1)
7. CDP-DG(i-13:0/a-15:0) + PG(i-12:0/a-17:0) => Cytidine monophosphate + CL(i-12:0/a-17:0/i-13:0/a-15:0); enzyme: Cardiolipin synthase (CRLS1)

Linked pathways
Glycolysis via Dihydroxyacetone phosphate

Proteins
Phosphatidate cytidylyltransferase 2 (CDS2, O95674); Cardiolipin synthase (CRLS1, Q9UJA2); CDP-diacylglycerol--glycerol-3-phosphate 3-phosphatidyltransferase, mitochondrial (PGS1, Q32NB8); Glycerol-3-phosphate acyltransferase 1, mitochondrial (GPAM, Q9HCL2); Glycerol-3-phosphate dehydrogenase [NAD(+)], cytoplasmic (GPD1, P21695); Phosphatidylglycerophosphatase and protein-tyrosine phosphatase 1 (PTPMT1, Q8WUK0); 1-acyl-sn-glycerol-3-phosphate acyltransferase epsilon (AGPAT5, Q9NUQ2)

Metabolites
Anteisoheptadecanoyl-CoA; CDP-DG(i-12:0/a-17:0); CDP-DG(i-13:0/a-15:0); CL(i-12:0/a-17:0/i-13:0/a-15:0); Coenzyme A; Cytidine monophosphate; Cytidine triphosphate; Dihydroxyacetone phosphate; Glycerol 3-phosphate; Hydrogen Ion; Isododecanoyl-CoA; LPA(i-12:0/0:0); NAD; NADH; PA(i-12:0/a-17:0); PG(i-12:0/a-17:0); PGP(i-12:0/a-17:0); Phosphate; Pyrophosphate; Water

References
PMID 16678169, PMID 21173190, PMID 22409430, PMID 18238778, PMID 16460752, PMID 24549054, PMID 7772607, PMID 14702039, PMID 17974005